Glutathione metabolism in Helicobacter pylori oki673
Subsystem of 1382925.3 (emmamglass/PATHGENN), a genome-scale metabolic model of Helicobacter pylori oki673. It holds 9 reactions and 5 genes.
The model file names no subsystems; reactions are grouped by the subsystem or pathway that their identifiers have in BiGG, VMH, KEGG or MetaCyc, so a group may be only a fragment of its pathway.
Gene identifiers with a prefix, such as hpye:HPOKI154_04255, appear to be sequence matches in KEGG and can belong to other species.

1. S-adenosylmethioninamine:cadaverine 3-aminopropyltransferase (rxn12049_c), EC 2.5.1.16
   Cadaverine + S-Adenosylmethioninamine <-> Aminopropylcadaverine + H+ + 5-Methylthioadenosine  (cytosol)
   Genes: hpye:HPOKI154_04255

2. Isocitrate Dehydrogenase (Nadp+) (rxn33806_c), EC 1.1.1.42
   NADP + Isocitrate -> NADPH + CO2 + 2-Oxoglutarate  (cytosol)
   Genes: hpyb:HPOKI102_00160

3. (5-Glutamyl)-peptide:amino-acid 5-glutamyltransferase (rxn11997_c), EC 2.3.2.2
   R-S-Glutathione + H2O <-> R-S-Cysteinylglycine + L-Glutamate  (cytosol)
   Genes: hpyg:HPOKI673_05555

4. Glutathione Gamma-Glutamylaminopeptidase (rxn33431_c), EC 2.3.2.2, 3.4.19.13
   H2O + GSH <-> L-Glutamate + Cys-Gly  (cytosol)
   Genes: hpyg:HPOKI673_05555

5. Glutathione:L-Amino-Acid 5-Glutamyltransferase (rxn05952_c), EC 2.3.2.2
   L-Amino acid + GSH <-> (5-L-Glutamyl)-L-amino acid + Cys-Gly  (cytosol)
   Genes: hpyg:HPOKI673_05555

6. L-cysteinylglycine dipeptidase (rxn32991_c), EC 3.4.11.1, 3.4.11.2, 3.4.11.23
   H2O + Cys-Gly <-> Glycine + L-Cysteine  (cytosol)
   Genes: hpye:HPOKI154_02925

7. Cytosol Aminopeptidase (rxn31689_c), EC 3.4.11.1, 3.4.11.2, 3.4.11.23
   H2O + R-S-Cysteinylglycine <-> R-S-Alanine + Glycine  (cytosol)
   Genes: hpye:HPOKI154_02925

8. gamma-L-Glutamyl-L-cysteinyl-glycine:spermidine ligase (ADP-forming) (rxn01403_c), EC 6.3.1.8, 6.3.1.9
   ATP + GSH + Spermidine -> Glutathionylspermidine + ADP + Phosphate + H+  (cytosol)
   Genes: zal:AZF00_15680

9. gamma-L-Glutamyl-L-cysteinyl-glycine:spermidine amidase (rxn01404_c), EC 3.5.1.-, 3.5.1.78
   H2O + Glutathionylspermidine <-> GSH + Spermidine  (cytosol)
   Genes: zal:AZF00_15680